Gut microbiome atlas model msp_0065: Methane metabolism
Organism: [Ruminococcus] sp. CAG:17 / Blautia sp. 2789STDY5608880 (metagenomic species pangenome msp_0065)
7 reactions.
The model file names no subsystems; reactions are grouped by the subsystem or pathway that their identifiers have in BiGG, VMH, KEGG or MetaCyc, so a group may be only a fragment of its pathway.

- D-arabino-6-Phospho-hex-3-ulose ⇌ D-fructose-6-phosphate in the cytosol. rxn03644 (EC 5.-.-.-), no gene assigned.
- ATP + D-fructose-6-phosphate → ADP + D-fructose-1,6-bisphosphate in the cytosol. ATP:D-fructose-6-phosphate 1-phosphotransferase (EC 2.7.1.11), no gene assigned.
- H2O + D-fructose-1,6-bisphosphate → Phosphate + H+ + D-fructose-6-phosphate in the cytosol. D-Fructose-1,6-bisphosphate 1-phosphohydrolase (EC 3.1.3.11), no gene assigned.
- D-fructose-1,6-bisphosphate ⇌ Glycerone-phosphate + Glyceraldehyde3-phosphate in the cytosol. D-Fructose-1,6-bisphosphate D-glyceraldehyde-3-phosphate-lyase (EC 4.1.2.13), no gene assigned.
- Coenzyme F420 + H2 → Reduced coenzyme F420 in the cytosol. Hydrogen:(acceptor) oxidoreductase (EC 1.12.98.1), no gene assigned.
- H2O + CO + Oxidizedferredoxin ⇌ CO2 + 3 H+ + Reducedferredoxin in the cytosol. carbon-monoxide,water:ferredoxin oxidoreductase (EC 1.2.7.4), no gene assigned.
- H2O + Formylmethanofuran ⇌ Formate + Methanofuran in the cytosol. rxn07849 (EC 1.2.99.5), no gene assigned.